Metabolic pathways - Mycobacterium tuberculosis variant microti (part 4 of 8)
KEGG pathway mmic01100
Organism: Mycobacterium tuberculosis variant microti (Prokaryotes > Bacteria > Actinomycetota > Mycobacterium)
Projected from a reference pathway through KEGG orthologs, so not all of it need apply to this organism.

[C10-C20 isoprenoid biosynthesis, bacteria (module M00364, complete in this genome)]
3. trans,trans-Farnesyl diphosphate + Isopentenyl diphosphate <=> Geranylgeranyl diphosphate. trans,trans-Farnesyl diphosphate + Isopentenyl diphosphate <=> Diphosphate + Geranylgeranyl diphosphate (R02061, EC 2.5.1.29). Catalysed by geranylgeranyl diphosphate synthase, type I: RN08_2410, RN08_3730, RN08_3749.

[Proline biosynthesis, glutamate => proline (module M00015, complete in this genome)]
1. L-Glutamate <=> L-Glutamyl 5-phosphate. ATP + L-Glutamate <=> ADP + L-Glutamyl 5-phosphate (R00239, EC 2.7.2.11). Catalysed by glutamate 5-kinase: RN08_2706.
2. L-Glutamyl 5-phosphate <=> L-Glutamate 5-semialdehyde. L-Glutamate 5-semialdehyde + Orthophosphate + NADP+ <=> L-Glutamyl 5-phosphate + NADPH + H+ (R03313, EC 1.2.1.41). Catalysed by glutamate-5-semialdehyde dehydrogenase: RN08_2691.
3. L-Glutamate 5-semialdehyde <=> (S)-1-Pyrroline-5-carboxylate. L-Glutamate 5-semialdehyde <=> (S)-1-Pyrroline-5-carboxylate + H2O (R03314). Non-enzymatic.
4. (S)-1-Pyrroline-5-carboxylate <=> L-Proline. Reaction R01251 (RN08_0557), as in step 3 of module M00972.

[Acylglycerol degradation (module M00098, complete in this genome)]
1. Triacylglycerol <=> 1,2-Diacyl-sn-glycerol. Triacylglycerol + H2O <=> 1,2-Diacyl-sn-glycerol + Fatty acid (R02250, EC 3.1.1.3). Catalysed by triacylglycerol lipase: RN08_3412.
2. 1,2-Diacyl-sn-glycerol <=> 1-Acylglycerol. 1,2-Diacyl-sn-glycerol + H2O <=> 1-Acylglycerol + Fatty acid (R02687, EC 3.1.1.3). Catalysed by triacylglycerol lipase: RN08_3412.
3. 1-Acylglycerol <=> Glycerol. 1-Acylglycerol + H2O <=> Glycerol + Fatty acid (R01351, EC 3.1.1.23). Catalysed by acylglycerol lipase: RN08_0207.

[Propanoyl-CoA metabolism, propanoyl-CoA => succinyl-CoA (module M00741, complete in this genome)]
1. Propanoyl-CoA <=> (S)-Methylmalonyl-CoA. ATP + Propanoyl-CoA + HCO3- <=> ADP + Orthophosphate + (S)-Methylmalonyl-CoA (R01859, EC 6.4.1.3). Catalysed by acetyl-CoA/propionyl-CoA/long-chain acyl-CoA carboxylase, biotin carboxylase, biotin carboxyl carrier protein: RN08_3624; acetyl-CoA/propionyl-CoA carboxylase carboxyl transferase subunit: RN08_2495; propionyl-CoA/long-chain acyl-CoA carboxylase carboxyl transferase subunit: RN08_3619; acyl-CoA carboxylase epsilon subunit: RN08_3620.
2. (S)-Methylmalonyl-CoA <=> (R)-Methylmalonyl-CoA. (R)-Methylmalonyl-CoA <=> (S)-Methylmalonyl-CoA (R02765, EC 5.1.99.1). Catalysed by methylmalonyl-CoA/ethylmalonyl-CoA epimerase: RN08_1481.
3. (R)-Methylmalonyl-CoA <=> Succinyl-CoA (R00833, EC 5.4.99.2). Catalysed by methylmalonyl-CoA mutase: RN08_1673, RN08_1674.

[Dissimilatory nitrate reduction, nitrate => ammonia (module M00530, complete in this genome)]
1. Nitrate <=> Nitrite. Nitrite + Acceptor + H2O <=> Nitrate + Reduced acceptor (R00798, EC 1.7.99.-). Catalysed by nitrate reductase / nitrite oxidoreductase, alpha subunit: RN08_1305, RN08_1930; nitrate reductase / nitrite oxidoreductase, beta subunit: RN08_1306; nitrate reductase gamma subunit: RN08_1308. Alternatively: Nitrate + Hydroquinone <=> Nitrite + Quinone + H2O (R09497, EC 1.7.5.1). Catalysed by nitrate reductase / nitrite oxidoreductase, alpha subunit: RN08_1305, RN08_1930; nitrate reductase / nitrite oxidoreductase, beta subunit: RN08_1306; nitrate reductase gamma subunit: RN08_1308.
2. Nitrite <=> Ammonia. Ammonia + 3 NAD+ + 2 H2O <=> Nitrite + 3 NADH + 3 H+ (R00787, EC 1.7.1.15). Catalysed by nitrite reductase (NADH) large subunit: RN08_0284; nitrite reductase (NADH) small subunit: RN08_0285.

[Pyruvate oxidation, pyruvate => acetyl-CoA (module M00307, complete in this genome)]
1. Pyruvate + Thiamin diphosphate => 2-(alpha-Hydroxyethyl)thiamine diphosphate. Pyruvate + Thiamin diphosphate <=> 2-(alpha-Hydroxyethyl)thiamine diphosphate + CO2 (R00014, EC 1.2.4.1, 2.2.1.6). Catalysed by pyruvate dehydrogenase E1 component: RN08_2488, RN08_2489; acetolactate synthase I/II/III large subunit: RN08_3315, RN08_3830, RN08_3872; acetolactate synthase I/III small subunit: RN08_3314.
2. 2-(alpha-Hydroxyethyl)thiamine diphosphate + Enzyme N6-(lipoyl)lysine <=> [Dihydrolipoyllysine-residue acetyltransferase] S-acetyldihydrolipoyllysine + Thiamin diphosphate (R03270, EC 1.2.4.1). Catalysed by pyruvate dehydrogenase E1 component: RN08_2488, RN08_2489.
3. [Dihydrolipoyllysine-residue acetyltransferase] S-acetyldihydrolipoyllysine => Acetyl-CoA + Enzyme N6-(dihydrolipoyl)lysine. Acetyl-CoA + Enzyme N6-(dihydrolipoyl)lysine <=> CoA + [Dihydrolipoyllysine-residue acetyltransferase] S-acetyldihydrolipoyllysine (R02569, EC 2.3.1.12). Catalysed by pyruvate dehydrogenase E2 component (dihydrolipoyllysine-residue acetyltransferase): RN08_2459.
Alternative to steps 1-3: Pyruvate <=> Acetyl-CoA. Pyruvate + CoA + NAD+ <=> Acetyl-CoA + CO2 + NADH + H+ (R00209, EC 1.2.1.104). Catalysed by pyruvate dehydrogenase E1 component: RN08_2488, RN08_2489; dihydrolipoyl dehydrogenase: RN08_0515; pyruvate dehydrogenase E2 component (dihydrolipoyllysine-residue acetyltransferase): RN08_2459. Alternatively: 2 Reduced ferredoxin + Acetyl-CoA + CO2 + 2 H+ <=> 2 Oxidized ferredoxin + Pyruvate + CoA (R01196, EC 1.2.7.11). Catalysed by 2-oxoglutarate/2-oxoacid ferredoxin oxidoreductase subunit alpha: RN08_2721; 2-oxoglutarate/2-oxoacid ferredoxin oxidoreductase subunit beta: RN08_2720.
4. Enzyme N6-(dihydrolipoyl)lysine <=> Enzyme N6-(lipoyl)lysine. Reaction R07618 (RN08_0515), as in step 6 of module M00009.

[Phosphatidylethanolamine (PE) biosynthesis, PA => PS => PE (module M00093, complete in this genome)]
1. Phosphatidate <=> CDP-diacylglycerol. CTP + Phosphatidate <=> Diphosphate + CDP-diacylglycerol (R01799, EC 2.7.7.41). Catalysed by phosphatidate cytidylyltransferase: RN08_3175.
2. CDP-diacylglycerol <=> Phosphatidylserine. CDP-diacylglycerol + L-Serine <=> CMP + Phosphatidylserine (R01800, EC 2.7.8.8). Catalysed by CDP-diacylglycerol---serine O-phosphatidyltransferase: RN08_0488.
3. Phosphatidylserine <=> Phosphatidylethanolamine. Phosphatidylserine <=> Phosphatidylethanolamine + CO2 (R02055, EC 4.1.1.65). Catalysed by phosphatidylserine decarboxylase: RN08_0489.

[GDP-Man biosynthesis, Fru-6P => GDP-Man (module M01000, complete in this genome)]
1. D-Fructose 6-phosphate <=> D-Mannose 6-phosphate. D-Mannose 6-phosphate <=> D-Fructose 6-phosphate (R00772, EC 5.3.1.8). Catalysed by mannose-6-phosphate isomerase: RN08_3591.
2. D-Mannose 6-phosphate <=> D-Mannose 1-phosphate (R01818, EC 5.4.2.8). Catalysed by phosphomannomutase: RN08_3593, RN08_3650.
3. D-Mannose 1-phosphate <=> GDP-mannose. GTP + D-Mannose 1-phosphate <=> Diphosphate + GDP-mannose (R00885, EC 2.7.7.13). Catalysed by mannose-1-phosphate guanylyltransferase: RN08_3600.

[GDP-D-Rha biosynthesis, GDP-Man => GDP-D-Rha (module M01018, complete in this genome)]
1. GDP-mannose <=> GDP-4-dehydro-6-deoxy-D-mannose. GDP-mannose <=> GDP-4-dehydro-6-deoxy-D-mannose + H2O (R00888, EC 4.2.1.47). Catalysed by GDPmannose 4,6-dehydratase: RN08_1693.
2. GDP-4-dehydro-6-deoxy-D-mannose <=> GDP-6-deoxy-D-mannose. GDP-6-deoxy-D-mannose + NAD+ <=> GDP-4-dehydro-6-deoxy-D-mannose + NADH + H+ (R03397, EC 1.1.1.281). Catalysed by GDP-4-dehydro-6-deoxy-D-mannose reductase: RN08_0130. Alternatively: GDP-6-deoxy-D-mannose + NADP+ <=> GDP-4-dehydro-6-deoxy-D-mannose + NADPH + H+ (R03399, EC 1.1.1.281). Catalysed by GDP-4-dehydro-6-deoxy-D-mannose reductase: RN08_0130.

[Cysteine biosynthesis, serine => cysteine (module M00021, complete in this genome)]
1. L-Serine <=> O-Acetyl-L-serine. L-Serine + Acetyl-CoA <=> O-Acetyl-L-serine + CoA (R00586, EC 2.3.1.30). Catalysed by serine O-acetyltransferase: RN08_2590.
2. O-Acetyl-L-serine + Hydrogen sulfide <=> L-Cysteine. O-Acetyl-L-serine + Hydrogen sulfide <=> L-Cysteine + Acetate (R00897, EC 2.5.1.47). Catalysed by cysteine synthase: RN08_2589, RN08_4061.

[UDP-Gal biosynthesis, Gal => UDP-Gal (module M00554, complete in this genome)]
1. alpha-D-Galactose <=> alpha-D-Galactose 1-phosphate. ATP + alpha-D-Galactose <=> ADP + alpha-D-Galactose 1-phosphate (R01092, EC 2.7.1.6). Catalysed by galactokinase: RN08_0693.
2. alpha-D-Galactose 1-phosphate <=> UDP-alpha-D-galactose. UDP-glucose + alpha-D-Galactose 1-phosphate <=> D-Glucose 1-phosphate + UDP-alpha-D-galactose (R00955, EC 2.7.7.12). Catalysed by UDPglucose--hexose-1-phosphate uridylyltransferase: RN08_0692.

[Phosphate acetyltransferase-acetate kinase pathway, acetyl-CoA => acetate (module M00579, complete in this genome)]
1. Acetyl-CoA <=> Acetyl phosphate. Acetyl-CoA + Orthophosphate <=> CoA + Acetyl phosphate (R00230, EC 2.3.1.8). Catalysed by phosphate acetyltransferase: RN08_0459.
2. Acetyl phosphate <=> Acetate. ATP + Acetate <=> ADP + Acetyl phosphate (R00315, EC 2.7.2.1). Catalysed by acetate kinase: RN08_0460.

[UDP-Galf biosynthesis, UDP-Glc => UDP-Galf (module M01004, complete in this genome)]
1. UDP-glucose <=> UDP-alpha-D-galactose (R00291, EC 5.1.3.2). Catalysed by UDP-glucose 4-epimerase: RN08_0560, RN08_4007.
2. UDP-alpha-D-galactose <=> UDP-alpha-D-galactofuranose (R00505, EC 5.4.99.9). Catalysed by UDP-galactopyranose mutase: RN08_4203.

[Tetrahydrofolate biosynthesis, GTP => THF (module M00126, partly present)]
1. GTP <=> Formamidopyrimidine nucleoside triphosphate. GTP + H2O <=> Formamidopyrimidine nucleoside triphosphate (R00428, EC 3.5.4.16). Catalysed by GTP cyclohydrolase IA: RN08_3988.
2. Formamidopyrimidine nucleoside triphosphate <=> 2,5-Diaminopyrimidine nucleoside triphosphate. Formamidopyrimidine nucleoside triphosphate + H2O <=> 2,5-Diaminopyrimidine nucleoside triphosphate + Formate (R05046, EC 3.5.4.16). Catalysed by GTP cyclohydrolase IA: RN08_3988.
3. 2,5-Diaminopyrimidine nucleoside triphosphate <=> 2,5-Diamino-6-(5'-triphosphoryl-3',4'-trihydroxy-2'-oxopentyl)-amino-4-oxopyrimidine (R05048, EC 3.5.4.16). Catalysed by GTP cyclohydrolase IA: RN08_3988.
4. 2,5-Diamino-6-(5'-triphosphoryl-3',4'-trihydroxy-2'-oxopentyl)-amino-4-oxopyrimidine <=> 7,8-Dihydroneopterin 3'-triphosphate. 7,8-Dihydroneopterin 3'-triphosphate + H2O <=> 2,5-Diamino-6-(5'-triphosphoryl-3',4'-trihydroxy-2'-oxopentyl)-amino-4-oxopyrimidine (R04639, EC 3.5.4.16). Catalysed by GTP cyclohydrolase IA: RN08_3988.
5. 7,8-Dihydroneopterin 3'-triphosphate <=> Dihydroneopterin phosphate. Reaction R04638. No gene is listed for this step.
6. Dihydroneopterin phosphate <=> 7,8-Dihydroneopterin. Reaction R04621. No gene is listed for this step.
7. 7,8-Dihydroneopterin <=> 6-(Hydroxymethyl)-7,8-dihydropterin. 7,8-Dihydroneopterin <=> Glycolaldehyde + 6-(Hydroxymethyl)-7,8-dihydropterin (R03504, EC 4.1.2.25). Catalysed by 7,8-dihydroneopterin aldolase/epimerase/oxygenase: RN08_3986.
8. 6-(Hydroxymethyl)-7,8-dihydropterin <=> 6-Hydroxymethyl-7,8-dihydropterin diphosphate. ATP + 6-(Hydroxymethyl)-7,8-dihydropterin <=> AMP + 6-Hydroxymethyl-7,8-dihydropterin diphosphate (R03503, EC 2.7.6.3). Catalysed by 2-amino-4-hydroxy-6-hydroxymethyldihydropteridine diphosphokinase: RN08_3985.
9. From the product of step 7: 6-(Hydroxymethyl)-7,8-dihydropterin <=> Dihydropteroate. 6-(Hydroxymethyl)-7,8-dihydropterin + 4-Aminobenzoate <=> Dihydropteroate + H2O (R03066, EC 2.5.1.15). Catalysed by dihydropteroate synthase: RN08_3987.
10. From the product of step 8: 6-Hydroxymethyl-7,8-dihydropterin diphosphate <=> Dihydropteroate. 6-Hydroxymethyl-7,8-dihydropterin diphosphate + 4-Aminobenzoate <=> Diphosphate + Dihydropteroate (R03067, EC 2.5.1.15). Catalysed by dihydropteroate synthase: RN08_3987.
11. Dihydropteroate <=> Dihydrofolate. ATP + Dihydropteroate + L-Glutamate <=> ADP + Orthophosphate + Dihydrofolate (R02237, EC 6.3.2.12, 6.3.2.17). Catalysed by dihydrofolate synthase / folylpolyglutamate synthase: RN08_2715.
12. Dihydrofolate <=> Tetrahydrofolate. Tetrahydrofolate + NAD+ <=> Dihydrofolate + NADH + H+ (R00936, EC 1.5.1.3). Catalysed by dihydrofolate reductase: RN08_3048. Alternatively: Tetrahydrofolate + NADP+ <=> Dihydrofolate + NADPH + H+ (R00939, EC 1.5.1.3). Catalysed by dihydrofolate reductase: RN08_3048.

[Reductive citrate cycle (Arnon-Buchanan cycle) (module M00173, partly present)]
1. Acetyl-CoA <=> Pyruvate. Reaction R01196 (RN08_2721, RN08_2720), as in the alternative to steps 1-3 of module M00307.
2. Pyruvate <=> Phosphoenolpyruvate. ATP + Pyruvate + Orthophosphate <=> AMP + Phosphoenolpyruvate + Diphosphate (R00206, EC 2.7.9.1). Catalysed by pyruvate, orthophosphate dikinase: RN08_1265.
3. Phosphoenolpyruvate <=> Oxaloacetate. Reaction R00345. No gene is listed for this step.
Alternative to steps 2-3: Pyruvate <=> Oxaloacetate. ATP + Pyruvate + HCO3- <=> ADP + Orthophosphate + Oxaloacetate (R00344, EC 6.4.1.1). Catalysed by pyruvate carboxylase: RN08_3274.
4. Oxaloacetate <=> (S)-Malate. Reaction R00342 (RN08_1387), as in step 10 of module M00009.
5. (S)-Malate <=> Fumarate. Reaction R01082 (RN08_1233), as in step 9 of module M00009.
6. Fumarate <=> Succinate. Reaction R02164 (RN08_0280, RN08_3661, RN08_0279, RN08_3662, RN08_3659, RN08_3660, RN08_1740, RN08_1741, RN08_1742, RN08_1743), as in step 8 of module M00009.
7. Succinate <=> Succinyl-CoA. Reaction R00405 (RN08_1058, RN08_1057), as in step 7 of module M00009.
8. Succinyl-CoA <=> 2-Oxoglutarate. Reaction R01197 (RN08_2721, RN08_2720), as in the alternative to steps 4-5 of module M00009.
9. 2-Oxoglutarate <=> Isocitrate. Reaction R00267 (RN08_0078, RN08_3687), as in step 3 of module M00009.
10. Isocitrate <=> cis-Aconitate. Reaction R01900 (RN08_1651, RN08_1652, RN08_1653), as in step 2 of module M00009.
11. cis-Aconitate <=> Citrate. Reaction R01325 (RN08_1651, RN08_1652, RN08_1653), as in step 2 of module M00009.
12. Citrate <=> (3S)-Citryl-CoA. Reaction R01322. No gene is listed for this step.
13. (3S)-Citryl-CoA <=> Oxaloacetate + Acetyl-CoA. Reaction R00354. No gene is listed for this step.

[Cobalamin biosynthesis, aerobic, uroporphyrinogen III => precorrin 2 => cobyrinate a,c-diamide (module M00925, partly present)]
1. Uroporphyrinogen III <=> Precorrin 2. Reaction R03194 (RN08_3138, RN08_0571), as in step 6 of module M00846.
2. Precorrin 2 <=> Precorrin 3A. S-Adenosyl-L-methionine + Precorrin 2 <=> S-Adenosyl-L-homocysteine + Precorrin 3A + H+ (R03948, EC 2.1.1.130). Catalysed by precorrin-2 C20-methyltransferase / precorrin-3B C17-methyltransferase: RN08_2291.
3. Precorrin 3A <=> Precorrin 3B. Precorrin 3A + Oxygen + NADH + H+ <=> Precorrin 3B + NAD+ + H2O (R05217, EC 1.14.13.83). Catalysed by precorrin-3B synthase: RN08_2288.
4. Precorrin 3B <=> Precorrin 4. S-Adenosyl-L-methionine + Precorrin 3B <=> S-Adenosyl-L-homocysteine + Precorrin 4 (R05180, EC 2.1.1.131). Catalysed by precorrin-2 C20-methyltransferase / precorrin-3B C17-methyltransferase: RN08_2291.
5. Precorrin 4 <=> Precorrin 5. S-Adenosyl-L-methionine + Precorrin 4 <=> S-Adenosyl-L-homocysteine + Precorrin 5 (R05181, EC 2.1.1.133). Catalysed by precorrin-4/cobalt-precorrin-4 C11-methyltransferase: RN08_2296.
6. Precorrin 5 <=> Precorrin 6X. Reaction R05219. No gene is listed for this step.
7. Precorrin 6X <=> Precorrin 6Y. Precorrin 6Y + NADP+ <=> Precorrin 6X + NADPH + H+ (R05150, EC 1.3.1.54). Catalysed by precorrin-6A/cobalt-precorrin-6A reductase: RN08_2295.
8. Precorrin 6Y <=> Precorrin 8X. 2 S-Adenosyl-L-methionine + Precorrin 6Y <=> 2 S-Adenosyl-L-homocysteine + Precorrin 8X + CO2 (R05149, EC 2.1.1.132). Catalysed by precorrin-6B C5,15-methyltransferase / cobalt-precorrin-6B C5,C15-methyltransferase: RN08_2297.
9. Precorrin 8X <=> Hydrogenobyrinate (R05177, EC 5.4.99.61). Catalysed by precorrin-8X/cobalt-precorrin-8 methylmutase: RN08_2289.
10. Hydrogenobyrinate <=> Hydrogenobyrinate a,c diamide. Hydrogenobyrinate + 2 L-Glutamine + 2 ATP + 2 H2O <=> Hydrogenobyrinate a,c diamide + 2 Orthophosphate + 2 L-Glutamate + 2 ADP (R05224, EC 6.3.5.9). Catalysed by cobyrinic acid a,c-diamide synthase: RN08_3139.
11. Hydrogenobyrinate a,c diamide <=> Cob(II)yrinate a,c diamide. Hydrogenobyrinate a,c diamide + Cobalt ion + ATP + H2O <=> Cob(II)yrinate a,c diamide + Orthophosphate + ADP + H+ (R05227, EC 6.6.1.2). Catalysed by cobaltochelatase CobN: RN08_2285.

[Heme biosynthesis, plants and bacteria, glutamate => heme (module M00121, partly present)]
1. L-Glutamate <=> L-Glutamyl-tRNA(Glu). tRNA(Glu) + L-Glutamate + ATP <=> L-Glutamyl-tRNA(Glu) + Diphosphate + AMP (R05578, EC 6.1.1.17). Catalysed by glutamyl-tRNA synthetase: RN08_3301.
2. L-Glutamyl-tRNA(Glu) <=> (S)-4-Amino-5-oxopentanoate. Reaction R04109 (RN08_0569), as in step 1 of module M00926.
3. (S)-4-Amino-5-oxopentanoate <=> 5-Aminolevulinate. Reaction R02272 (RN08_0586), as in step 2 of module M00926.
4. 5-Aminolevulinate <=> Porphobilinogen. Reaction R00036 (RN08_0573), as in step 3 of module M00926.
5. Porphobilinogen <=> Hydroxymethylbilane. Reaction R00084 (RN08_0570), as in step 4 of module M00926.
6. Hydroxymethylbilane <=> Uroporphyrinogen III. Reaction R03165 (RN08_0292, RN08_0571), as in step 5 of module M00926.
7. Uroporphyrinogen III <=> Coproporphyrinogen III. Reaction R03197 (RN08_2963), as in step 6 of module M00926.
8. Coproporphyrinogen III <=> Protoporphyrinogen IX. Reaction R03220 or R06895. No gene is listed for this step.
9. Protoporphyrinogen IX <=> Protoporphyrin. Protoporphyrinogen IX + 3 Oxygen <=> Protoporphyrin + 3 Hydrogen peroxide (R03222, EC 1.3.3.4). Catalysed by protoporphyrinogen/coproporphyrinogen III oxidase: RN08_2961.
10. Protoporphyrin <=> Heme. Protoporphyrin + Fe2+ <=> Heme + 2 H+ (R00310, EC 4.98.1.1). Catalysed by protoporphyrin/coproporphyrin ferrochelatase: RN08_1664.

[Riboflavin biosynthesis, plants and bacteria, GTP => riboflavin/FMN/FAD (module M00125, partly present)]
1. GTP <=> 2,5-Diamino-6-(5-phospho-D-ribosylamino)pyrimidin-4(3H)-one. GTP + 4 H2O <=> Formate + 2,5-Diamino-6-(5-phospho-D-ribosylamino)pyrimidin-4(3H)-one + 2 Orthophosphate (R00425, EC 3.5.4.25). Catalysed by 3,4-dihydroxy 2-butanone 4-phosphate synthase / GTP cyclohydrolase II: RN08_1582, RN08_2156.
2. 2,5-Diamino-6-(5-phospho-D-ribosylamino)pyrimidin-4(3H)-one <=> 5-Amino-6-(5'-phosphoribosylamino)uracil. 2,5-Diamino-6-(5-phospho-D-ribosylamino)pyrimidin-4(3H)-one + H2O <=> 5-Amino-6-(5'-phosphoribosylamino)uracil + Ammonia (R03459, EC 3.5.4.26). Catalysed by diaminohydroxyphosphoribosylaminopyrimidine deaminase / 5-amino-6-(5-phosphoribosylamino)uracil reductase: RN08_1576.
3. 5-Amino-6-(5'-phosphoribosylamino)uracil <=> 5-Amino-6-(5'-phospho-D-ribitylamino)uracil. 5-Amino-6-(5'-phospho-D-ribitylamino)uracil + NADP+ <=> 5-Amino-6-(5'-phosphoribosylamino)uracil + NADPH + H+ (R03458, EC 1.1.1.193). Catalysed by diaminohydroxyphosphoribosylaminopyrimidine deaminase / 5-amino-6-(5-phosphoribosylamino)uracil reductase: RN08_1576.
4. 5-Amino-6-(5'-phospho-D-ribitylamino)uracil <=> 5-Amino-6-(1-D-ribitylamino)uracil. Reaction R07280. No gene is listed for this step.
5. New starting compound: D-Ribulose 5-phosphate <=> L-3,4-Dihydroxybutan-2-one 4-phosphate. D-Ribulose 5-phosphate <=> L-3,4-Dihydroxybutan-2-one 4-phosphate + Formate (R07281, EC 4.1.99.12). Catalysed by 3,4-dihydroxy 2-butanone 4-phosphate synthase / GTP cyclohydrolase II: RN08_1582, RN08_2156.
6. 5-Amino-6-(1-D-ribitylamino)uracil + L-3,4-Dihydroxybutan-2-one 4-phosphate <=> 6,7-Dimethyl-8-(D-ribityl)lumazine. 5-Amino-6-(1-D-ribitylamino)uracil + L-3,4-Dihydroxybutan-2-one 4-phosphate <=> 6,7-Dimethyl-8-(D-ribityl)lumazine + 2 H2O + Orthophosphate (R04457, EC 2.5.1.78). Catalysed by 6,7-dimethyl-8-ribityllumazine synthase: RN08_1583.
7. 6,7-Dimethyl-8-(D-ribityl)lumazine <=> Riboflavin. 2 6,7-Dimethyl-8-(D-ribityl)lumazine <=> Riboflavin + 5-Amino-6-(1-D-ribitylamino)uracil (R00066, EC 2.5.1.9). Catalysed by riboflavin synthase: RN08_1579.
8. Riboflavin <=> FMN. ATP + Riboflavin <=> ADP + FMN (R00549, EC 2.7.1.26). Catalysed by riboflavin kinase / FMN adenylyltransferase: RN08_3073.
9. FMN <=> FAD. ATP + FMN <=> Diphosphate + FAD (R00161, EC 2.7.7.2). Catalysed by riboflavin kinase / FMN adenylyltransferase: RN08_3073.

[Menaquinone biosynthesis, chorismate (+ polyprenyl-PP) => menaquinol (module M00116, partly present)]
1. Chorismate <=> Isochorismate (R01717, EC 5.4.4.2). Catalysed by isochorismate synthase: RN08_3549.
2. Isochorismate <=> 2-Succinyl-5-enolpyruvyl-6-hydroxy-3-cyclohexene-1-carboxylate. Isochorismate + 2-Oxoglutarate <=> 2-Succinyl-5-enolpyruvyl-6-hydroxy-3-cyclohexene-1-carboxylate + CO2 (R08165, EC 2.2.1.9). Catalysed by 2-succinyl-5-enolpyruvyl-6-hydroxy-3-cyclohexene-1-carboxylate synthase: RN08_0621.
3. 2-Succinyl-5-enolpyruvyl-6-hydroxy-3-cyclohexene-1-carboxylate <=> (1R,6R)-6-Hydroxy-2-succinylcyclohexa-2,4-diene-1-carboxylate. Reaction R08166. No gene is listed for this step.
4. (1R,6R)-6-Hydroxy-2-succinylcyclohexa-2,4-diene-1-carboxylate <=> 2-Succinylbenzoate. 2-Succinylbenzoate + H2O <=> (1R,6R)-6-Hydroxy-2-succinylcyclohexa-2,4-diene-1-carboxylate (R04031, EC 4.2.1.113). Catalysed by o-succinylbenzoate synthase: RN08_0619.
5. 2-Succinylbenzoate <=> 2-Succinylbenzoyl-CoA. ATP + 2-Succinylbenzoate + CoA <=> AMP + Diphosphate + 2-Succinylbenzoyl-CoA (R04030, EC 6.2.1.26). Catalysed by o-succinylbenzoate---CoA ligase: RN08_0608.
6. 2-Succinylbenzoyl-CoA <=> 1,4-Dihydroxy-2-naphthoyl-CoA. 2-Succinylbenzoyl-CoA <=> 1,4-Dihydroxy-2-naphthoyl-CoA + H2O (R07263, EC 4.1.3.36). Catalysed by naphthoate synthase: RN08_0614.
7. 1,4-Dihydroxy-2-naphthoyl-CoA <=> 1,4-Dihydroxy-2-naphthoate. 1,4-Dihydroxy-2-naphthoyl-CoA + H2O <=> 1,4-Dihydroxy-2-naphthoate + CoA (R07262, EC 3.1.2.28). Catalysed by 1,4-dihydroxy-2-naphthoyl-CoA hydrolase: RN08_2052.
8. 1,4-Dihydroxy-2-naphthoate + all-trans-Polyprenyl diphosphate <=> Demethylmenaquinol. all-trans-Polyprenyl diphosphate + 1,4-Dihydroxy-2-naphthoate <=> Demethylmenaquinol + Diphosphate + CO2 (R10757, EC 2.5.1.74). Catalysed by 1,4-dihydroxy-2-naphthoate polyprenyltransferase: RN08_0597.
9. Demethylmenaquinol <=> Menaquinol. Demethylmenaquinol + S-Adenosyl-L-methionine <=> Menaquinol + S-Adenosyl-L-homocysteine (R09736, EC 2.1.1.163). Catalysed by demethylmenaquinone methyltransferase / 2-methoxy-6-polyprenyl-1,4-benzoquinol methylase: RN08_0624.

[Leucine degradation, leucine => acetoacetate + acetyl-CoA (module M00036, partly present)]
1. L-Leucine <=> 4-Methyl-2-oxopentanoate. L-Leucine + 2-Oxoglutarate <=> 4-Methyl-2-oxopentanoate + L-Glutamate (R01090, EC 2.6.1.42). Catalysed by branched-chain amino acid aminotransferase: RN08_2453.
2. 4-Methyl-2-oxopentanoate + Enzyme N6-(lipoyl)lysine => [Dihydrolipoyllysine-residue (2-methylpropanoyl)transferase] S-(3-methylbutanoyl)dihydrolipoyllysine. 4-Methyl-2-oxopentanoate + Thiamin diphosphate <=> 3-Methyl-1-hydroxybutyl-ThPP + CO2 (R07601, EC 1.2.4.4). Catalysed by 2-oxoisovalerate dehydrogenase E1 component subunit alpha: RN08_2768; 2-oxoisovalerate dehydrogenase E1 component subunit beta: RN08_2767. Then: 3-Methyl-1-hydroxybutyl-ThPP + Enzyme N6-(lipoyl)lysine <=> [Dihydrolipoyllysine-residue (2-methylpropanoyl)transferase] S-(3-methylbutanoyl)dihydrolipoyllysine + Thiamin diphosphate (R07602, EC 1.2.4.4). Catalysed by 2-oxoisovalerate dehydrogenase E1 component subunit alpha: RN08_2768; 2-oxoisovalerate dehydrogenase E1 component subunit beta: RN08_2767.
3. [Dihydrolipoyllysine-residue (2-methylpropanoyl)transferase] S-(3-methylbutanoyl)dihydrolipoyllysine <=> 3-Methylbutanoyl-CoA + Enzyme N6-(dihydrolipoyl)lysine. 3-Methylbutanoyl-CoA + Enzyme N6-(dihydrolipoyl)lysine <=> CoA + [Dihydrolipoyllysine-residue (2-methylpropanoyl)transferase] S-(3-methylbutanoyl)dihydrolipoyllysine (R04097, EC 2.3.1.168). Catalysed by 2-oxoisovalerate dehydrogenase E2 component (dihydrolipoyl transacylase): RN08_2766.
4. Enzyme N6-(dihydrolipoyl)lysine <=> Enzyme N6-(lipoyl)lysine. Reaction R07618 (RN08_0515), as in step 6 of module M00009.
5. From the product of step 3: 3-Methylbutanoyl-CoA <=> 3-Methylcrotonyl-CoA. 3-Methylbutanoyl-CoA + FAD <=> 3-Methylcrotonyl-CoA + FADH2 (R04095, EC 1.3.8.7). Catalysed by acyl-CoA dehydrogenase: RN08_0151, RN08_0176, RN08_0262, RN08_1085, RN08_3461.
6. 3-Methylcrotonyl-CoA <=> 3-Methylglutaconyl-CoA. ATP + 3-Methylcrotonyl-CoA + HCO3- <=> ADP + Orthophosphate + 3-Methylglutaconyl-CoA (R04138, EC 6.4.1.4). Catalysed by 3-methylcrotonyl-CoA carboxylase alpha subunit: RN08_2772; 3-methylcrotonyl-CoA carboxylase beta subunit: RN08_2773.
7. 3-Methylglutaconyl-CoA <=> (S)-3-Hydroxy-3-methylglutaryl-CoA. Reaction R02085. No gene is listed for this step.
8. (S)-3-Hydroxy-3-methylglutaryl-CoA <=> Acetoacetate. Reaction R01360. No gene is listed for this step.

[Shikimate pathway, phosphoenolpyruvate + erythrose-4P => chorismate (module M00022, partly present)]
1. Phosphoenolpyruvate + D-Erythrose 4-phosphate <=> 2-Dehydro-3-deoxy-D-arabino-heptonate 7-phosphate. Phosphoenolpyruvate + D-Erythrose 4-phosphate + H2O <=> 2-Dehydro-3-deoxy-D-arabino-heptonate 7-phosphate + Orthophosphate (R01826, EC 2.5.1.54). Catalysed by 3-deoxy-7-phosphoheptulonate synthase: RN08_2415.
2. 2-Dehydro-3-deoxy-D-arabino-heptonate 7-phosphate <=> 3-Dehydroquinate. 2-Dehydro-3-deoxy-D-arabino-heptonate 7-phosphate <=> 3-Dehydroquinate + Orthophosphate (R03083, EC 4.2.3.4). Catalysed by 3-dehydroquinate synthase: RN08_2815.
3. 3-Dehydroquinate <=> 3-Dehydroshikimate. 3-Dehydroquinate <=> 3-Dehydroshikimate + H2O (R03084, EC 4.2.1.10). Catalysed by 3-dehydroquinate dehydratase II: RN08_2814.
4. 3-Dehydroshikimate <=> Shikimate. Reaction R02413. No gene is listed for this step.
5. Shikimate <=> Shikimate 3-phosphate. ATP + Shikimate <=> ADP + Shikimate 3-phosphate (R02412, EC 2.7.1.71). Catalysed by shikimate kinase: RN08_2816.
6. Shikimate 3-phosphate <=> 5-O-(1-Carboxyvinyl)-3-phosphoshikimate. Phosphoenolpyruvate + Shikimate 3-phosphate <=> Orthophosphate + 5-O-(1-Carboxyvinyl)-3-phosphoshikimate (R03460, EC 2.5.1.19). Catalysed by 3-phosphoshikimate 1-carboxyvinyltransferase: RN08_3564.
7. 5-O-(1-Carboxyvinyl)-3-phosphoshikimate <=> Chorismate. 5-O-(1-Carboxyvinyl)-3-phosphoshikimate <=> Chorismate + Orthophosphate (R01714, EC 4.2.3.5). Catalysed by chorismate synthase: RN08_2818.

[Tryptophan biosynthesis, chorismate => tryptophan (module M00023, partly present)]
1. Chorismate <=> Anthranilate. Chorismate + Ammonia <=> Anthranilate + Pyruvate + H2O (R00985, EC 4.1.3.27). Catalysed by anthranilate synthase component I: RN08_1782. Alternatively: Chorismate + L-Glutamine <=> Anthranilate + Pyruvate + L-Glutamate (R00986, EC 4.1.3.27). Catalysed by anthranilate synthase component I: RN08_1782.
2. Anthranilate <=> N-(5-Phospho-D-ribosyl)anthranilate. N-(5-Phospho-D-ribosyl)anthranilate + Diphosphate <=> Anthranilate + 5-Phospho-alpha-D-ribose 1-diphosphate (R01073, EC 2.4.2.18). Catalysed by anthranilate phosphoribosyltransferase: RN08_2431.
3. N-(5-Phospho-D-ribosyl)anthranilate <=> 1-(2-Carboxyphenylamino)-1-deoxy-D-ribulose 5-phosphate (R03509, EC 5.3.1.24). Catalysed by phosphoribosyl isomerase A: RN08_1776.
4. 1-(2-Carboxyphenylamino)-1-deoxy-D-ribulose 5-phosphate <=> Indoleglycerol phosphate. 1-(2-Carboxyphenylamino)-1-deoxy-D-ribulose 5-phosphate <=> Indoleglycerol phosphate + CO2 + H2O (R03508, EC 4.1.1.48). Catalysed by indole-3-glycerol phosphate synthase: RN08_1784.
5. Indoleglycerol phosphate <=> L-Tryptophan. L-Serine + Indoleglycerol phosphate <=> L-Tryptophan + D-Glyceraldehyde 3-phosphate + H2O (R02722, EC 4.2.1.20). Catalysed by tryptophan synthase alpha chain: RN08_1786; tryptophan synthase beta chain: RN08_1785.

[De novo pyrimidine biosynthesis, glutamine (+ PRPP) => UMP (module M00051, partly present)]
1. L-Glutamine <=> Carbamoyl phosphate. Reaction R00575 (RN08_1548, RN08_1547), as in step 2 of module M00978.
2. Carbamoyl phosphate <=> N-Carbamoyl-L-aspartate. Carbamoyl phosphate + L-Aspartate <=> Orthophosphate + N-Carbamoyl-L-aspartate (R01397, EC 2.1.3.2). Catalysed by aspartate carbamoyltransferase catalytic subunit: RN08_1544.
3. N-Carbamoyl-L-aspartate <=> (S)-Dihydroorotate. (S)-Dihydroorotate + H2O <=> N-Carbamoyl-L-aspartate (R01993, EC 3.5.2.3). Catalysed by dihydroorotase: RN08_1545.
4. (S)-Dihydroorotate <=> Orotate. (S)-Dihydroorotate + Quinone <=> Orotate + Hydroquinone (R01868, EC 1.3.5.2). Catalysed by dihydroorotate dehydrogenase: RN08_2373.
5. Orotate + 5-Phospho-alpha-D-ribose 1-diphosphate <=> Orotidine 5'-phosphate. Orotidine 5'-phosphate + Diphosphate <=> Orotate + 5-Phospho-alpha-D-ribose 1-diphosphate (R01870, EC 2.4.2.10). Catalysed by orotate phosphoribosyltransferase: RN08_0428.
6. Orotidine 5'-phosphate <=> UMP. Orotidine 5'-phosphate <=> UMP + CO2 (R00965, EC 4.1.1.23). Catalysed by orotidine-5'-phosphate decarboxylase: RN08_1550.

[F420 biosynthesis, archaea (module M00378, partly present)]
1. 5-Amino-6-(1-D-ribitylamino)uracil <=> 5-Amino-5-(4-hydroxybenzyl)-6-(D-ribitylimino)-5,6-dihydrouracil. 5-Amino-6-(1-D-ribitylamino)uracil + L-Tyrosine + S-Adenosyl-L-methionine <=> 5-Amino-5-(4-hydroxybenzyl)-6-(D-ribitylimino)-5,6-dihydrouracil + Iminoglycine + L-Methionine + 5'-Deoxyadenosine (R12161, EC 2.5.1.147). Catalysed by FO synthase: RN08_1318.
2. 5-Amino-5-(4-hydroxybenzyl)-6-(D-ribitylimino)-5,6-dihydrouracil <=> 7,8-Didemethyl-8-hydroxy-5-deazariboflavin. 5-Amino-5-(4-hydroxybenzyl)-6-(D-ribitylimino)-5,6-dihydrouracil + S-Adenosyl-L-methionine <=> 7,8-Didemethyl-8-hydroxy-5-deazariboflavin + Ammonia + L-Methionine + 5'-Deoxyadenosine (R12162, EC 4.3.1.32). Catalysed by FO synthase: RN08_1318.
3. New starting compound: (2S)-2-Phospholactate <=> (2S)-Lactyl-2-diphospho-5'-guanosine. (2S)-2-Phospholactate + GTP <=> (2S)-Lactyl-2-diphospho-5'-guanosine + Diphosphate (R09397, EC 2.7.7.68). Catalysed by 2-phospho-L-lactate/phosphoenolpyruvate guanylyltransferase: RN08_3292.
4. (2S)-Lactyl-2-diphospho-5'-guanosine + 7,8-Didemethyl-8-hydroxy-5-deazariboflavin <=> Coenzyme F420-0. 7,8-Didemethyl-8-hydroxy-5-deazariboflavin + (2S)-Lactyl-2-diphospho-5'-guanosine <=> Coenzyme F420-0 + GMP (R09398, EC 2.7.8.28). Catalysed by LPPG:FO 2-phospho-L-lactate transferase: RN08_3596.
5. Coenzyme F420-0 <=> Coenzyme F420-1. Coenzyme F420-0 + GTP + L-Glutamate <=> Coenzyme F420-1 + GDP + Orthophosphate (R09399, EC 6.3.2.31). Catalysed by dehydro coenzyme F420 reductase / coenzyme F420-0:L-glutamate ligase / coenzyme F420-1:gamma-L-glutamate ligase: RN08_3597.
6. Coenzyme F420-1 <=> Coenzyme F420. Coenzyme F420-1 + GTP + L-Glutamate <=> Coenzyme F420 + GDP + Orthophosphate (R09400, EC 6.3.2.34). Catalysed by dehydro coenzyme F420 reductase / coenzyme F420-0:L-glutamate ligase / coenzyme F420-1:gamma-L-glutamate ligase: RN08_3597.
